Transport, Outer Membrane Porin in Escherichia coli (genome 562.50637) (part 1 of 2)
Subsystem of BiGGr 562_50637, a genome-scale metabolic model of Escherichia coli (genome 562.50637). It holds 275 reactions and 8 genes.
The model file names no subsystems; reactions are grouped by the subsystem or pathway that their identifiers have in BiGG, VMH, KEGG or MetaCyc, so a group may be only a fragment of its pathway.

1. meso-2,6-Diaminoheptanedioate transport via diffusion (extracellular to periplasm) (26DAHtex)
   meso-2,6-diaminopimelic acid dizwitterion [extracellular space] ⇌ meso-2,6-diaminopimelic acid dizwitterion [periplasm]
   Genes: BPFPEAIK_02230 or BPFPEAIK_03185 or BPFPEAIK_03959 or BPFPEAIK_05138

2. 3-hydroxycinnamic acid transport via diffusion (extracellular to periplasm) (HCINNMtex)
   trans-3-coumarate [extracellular space] ⇌ trans-3-coumarate [periplasm]
   Genes: BPFPEAIK_02230 or BPFPEAIK_03185 or BPFPEAIK_03959 or BPFPEAIK_05138

3. 3-(3-hydroxyphenyl)propionate transport via diffusion (extracellular to periplasm) (HPPPNtex)
   3-(3-hydroxyphenyl)propanoate [extracellular space] ⇌ 3-(3-hydroxyphenyl)propanoate [periplasm]
   Genes: BPFPEAIK_03185 or BPFPEAIK_03959 or BPFPEAIK_05138 or BPFPEAIK_02230

4. Acetate transport via diffusion (extracellular to periplasm) (ACtex)
   acetate [extracellular space] ⇌ acetate [periplasm]
   Genes: BPFPEAIK_02230 or BPFPEAIK_03185 or BPFPEAIK_03959 or BPFPEAIK_05138

5. acetaldehyde transport via diffusion (extracellular to periplasm) (ACALDtex)
   acetaldehyde [extracellular space] ⇌ acetaldehyde [periplasm]
   Genes: BPFPEAIK_02230 or BPFPEAIK_03185 or BPFPEAIK_03959 or BPFPEAIK_05138

6. N-acetyl-D-mannosamine transport via diffusion (extracellular to periplasm) (ACMANAtex)
   N-acetyl-D-mannosamine [extracellular space] ⇌ N-acetyl-D-mannosamine [periplasm]
   Genes: BPFPEAIK_05138 or BPFPEAIK_02230 or BPFPEAIK_03185 or BPFPEAIK_03959

7. N-acetylmuramate transport via diffusion (extracellular to periplasm) (__Ecoli_panGEMs__ACMUMtex)
   N-Acetylmuramate [extracellular space] → N-Acetylmuramate [periplasm]
   Genes: BPFPEAIK_02230 or BPFPEAIK_03185 or BPFPEAIK_03959 or BPFPEAIK_05138

8. L-glutamate transport via diffusion (extracellular to periplasm) (GLUtex)
   L-glutamate(1-) [extracellular space] ⇌ L-glutamate(1-) [periplasm]
   Genes: BPFPEAIK_02230 or BPFPEAIK_03185 or BPFPEAIK_03959 or BPFPEAIK_05138

9. Glycine transport via diffusion (extracellular to periplasm) (GLYtex)
   glycine [extracellular space] ⇌ glycine [periplasm]
   Genes: BPFPEAIK_02230 or BPFPEAIK_03185 or BPFPEAIK_03959 or BPFPEAIK_05138

10. Glyceraldehyde transport via diffusion (extracellular to periplasm) (GLYALDtex)
   D-glyceraldehyde [extracellular space] ⇌ D-glyceraldehyde [periplasm]
   Genes: BPFPEAIK_02230 or BPFPEAIK_03185 or BPFPEAIK_03959 or BPFPEAIK_05138

11. Glycine betaine transport via diffusion (extracellular to periplasm) (GLYBtex)
   glycine betaine [extracellular space] ⇌ glycine betaine [periplasm]
   Genes: BPFPEAIK_02230 or BPFPEAIK_03185 or BPFPEAIK_03959 or BPFPEAIK_05138

12. glycerol transport via diffusion (extracellular to periplasm) (GLYCtex)
   glycerol [extracellular space] ⇌ glycerol [periplasm]
   Genes: BPFPEAIK_02230 or BPFPEAIK_03185 or BPFPEAIK_03959 or BPFPEAIK_05138

13. Glycerol-3-phosphate transport via diffusion (extracellular to periplasm) (GLYC3Ptex)
   sn-glycerol 3-phosphate(2-) [extracellular space] ⇌ sn-glycerol 3-phosphate(2-) [periplasm]
   Genes: BPFPEAIK_02230 or BPFPEAIK_03185 or BPFPEAIK_03959 or BPFPEAIK_05138

14. glycolate transport via diffusion (extracellular to periplasm) (GLYCLTtex)
   glycolate [extracellular space] ⇌ glycolate [periplasm]
   Genes: BPFPEAIK_02230 or BPFPEAIK_03185 or BPFPEAIK_03959 or BPFPEAIK_05138

15. GTP transport via diffusion (extracellular to periplasm) (GTPtex)
   GTP(4-) [extracellular space] ⇌ GTP(4-) [periplasm]
   Genes: BPFPEAIK_03959 or BPFPEAIK_05138 or BPFPEAIK_02230 or BPFPEAIK_03185

16. proton transport via diffusion (extracellular to periplasm) (Htex)
   hydron [extracellular space] ⇌ hydron [periplasm]
   Genes: BPFPEAIK_02230 or BPFPEAIK_03185 or BPFPEAIK_03959 or BPFPEAIK_05138

17. hydrogen transport via diffusion (extracellular to periplasm) (H2tex)
   dihydrogen [extracellular space] ⇌ dihydrogen [periplasm]
   Genes: BPFPEAIK_02230 or BPFPEAIK_03185 or BPFPEAIK_03959 or BPFPEAIK_05138

18. H2O transport via diffusion (extracellular to periplasm) (H2Otex)
   H2O [extracellular space] ⇌ H2O [periplasm]
   Genes: BPFPEAIK_01064 or BPFPEAIK_03877 or BPFPEAIK_03233 or BPFPEAIK_05138 or BPFPEAIK_02230 or BPFPEAIK_03959 or BPFPEAIK_03185

19. 1,5-Diaminopentane transport via diffusion (extracellular to periplasm) (DAPtex)
   cadaverine(2+) [extracellular space] ⇌ cadaverine(2+) [periplasm]
   Genes: BPFPEAIK_02230 or BPFPEAIK_03185 or BPFPEAIK_03959 or BPFPEAIK_05138

20. (S)-Propane-1,2-diol transport via diffusion (extracellular to periplasm) (12PPDStex)
   (S)-propane-1,2-diol [extracellular space] ⇌ (S)-propane-1,2-diol [periplasm]
   Genes: BPFPEAIK_02230 or BPFPEAIK_03185 or BPFPEAIK_03959 or BPFPEAIK_05138

21. 2-dehydro-3-deoxy-D-gluconate transport via diffusion (extracellular to periplasm) (DDGLCNtex)
   2-dehydro-3-deoxy-D-gluconate [extracellular space] ⇌ 2-dehydro-3-deoxy-D-gluconate [periplasm]
   Genes: BPFPEAIK_02230 or BPFPEAIK_03185 or BPFPEAIK_03959 or BPFPEAIK_05138

22. D-galacturonate transport via diffusion (extracellular to periplasm) (GALURtex)
   aldehydo-D-galacturonate [extracellular space] ⇌ aldehydo-D-galacturonate [periplasm]
   Genes: BPFPEAIK_02230 or BPFPEAIK_03185 or BPFPEAIK_03959 or BPFPEAIK_05138

23. D-galactose transport via diffusion (extracellular to periplasm) (GALtex)
   alpha-D-galactose [extracellular space] ⇌ alpha-D-galactose [periplasm]
   Genes: BPFPEAIK_02230 or BPFPEAIK_03185 or BPFPEAIK_03959 or BPFPEAIK_05138

24. D-galactarte transport via diffusion (extracellular to periplasm) (GALCTtex)
   galactarate(2-) [extracellular space] ⇌ galactarate(2-) [periplasm]
   Genes: BPFPEAIK_02230 or BPFPEAIK_03185 or BPFPEAIK_03959 or BPFPEAIK_05138

25. D-galactonate transport via diffusion (extracellular to periplasm) (GALCTNtex)
   D-galactonate [extracellular space] ⇌ D-galactonate [periplasm]
   Genes: BPFPEAIK_02230 or BPFPEAIK_03185 or BPFPEAIK_03959 or BPFPEAIK_05138

26. Galactitol transport via diffusion (extracellular to periplasm) (GALTtex)
   galactitol [extracellular space] ⇌ galactitol [periplasm]
   Genes: BPFPEAIK_02230 or BPFPEAIK_03185 or BPFPEAIK_03959 or BPFPEAIK_05138

27. D-glucosamine transport via diffusion (extracellular to periplasm) (GAMtex)
   2-ammonio-2-deoxy-D-glucopyranose [extracellular space] ⇌ 2-ammonio-2-deoxy-D-glucopyranose [periplasm]
   Genes: BPFPEAIK_02230 or BPFPEAIK_03185 or BPFPEAIK_03959 or BPFPEAIK_05138

28. gamma-butyrobetaine transport via diffusion (extracellular to periplasm) (GBBTNtex)
   4-(trimethylammonio)butanoate [extracellular space] ⇌ 4-(trimethylammonio)butanoate [periplasm]
   Genes: BPFPEAIK_02230 or BPFPEAIK_03185 or BPFPEAIK_03959 or BPFPEAIK_05138

29. Indole transport via diffusion (extracellular to periplasm) (INDOLEtex)
   3H-indole [extracellular space] ⇌ 3H-indole [periplasm]
   Genes: BPFPEAIK_02230 or BPFPEAIK_03185 or BPFPEAIK_03959 or BPFPEAIK_05138

30. L-lactate transport via diffusion (extracellular to periplasm) (L_LACtex)
   (S)-lactate [extracellular space] ⇌ (S)-lactate [periplasm]
   Genes: BPFPEAIK_03185 or BPFPEAIK_03959 or BPFPEAIK_05138 or BPFPEAIK_02230

31. L-histidine transport via diffusion (extracellular to periplasm) (HIStex)
   L-histidine zwitterion [extracellular space] ⇌ L-histidine zwitterion [periplasm]
   Genes: BPFPEAIK_02230 or BPFPEAIK_03185 or BPFPEAIK_03959 or BPFPEAIK_05138

32. Hexanoate transport via diffusion (extracellular to periplasm) (HXAtex)
   hexanoate [extracellular space] ⇌ hexanoate [periplasm]
   Genes: BPFPEAIK_02230 or BPFPEAIK_03185 or BPFPEAIK_03959 or BPFPEAIK_05138

33. Hypoxanthine transport via diffusion (extracellular to periplasm) (HYXNtex)
   hypoxanthine [extracellular space] ⇌ hypoxanthine [periplasm]
   Genes: BPFPEAIK_05138 or BPFPEAIK_02230 or BPFPEAIK_03185 or BPFPEAIK_03959

34. L-idonate transport via diffusion (extracellular to periplasm) (IDONtex)
   L-idonate [extracellular space] ⇌ L-idonate [periplasm]
   Genes: BPFPEAIK_02230 or BPFPEAIK_03185 or BPFPEAIK_03959 or BPFPEAIK_05138

35. L-isoleucine transport via diffusion (extracellular to periplasm) (ILEtex)
   L-isoleucine zwitterion [extracellular space] ⇌ L-isoleucine zwitterion [periplasm]
   Genes: BPFPEAIK_02230 or BPFPEAIK_03185 or BPFPEAIK_03959 or BPFPEAIK_05138

36. inositol transport via diffusion (extracellular to periplasm) (INSTtex)
   myo-inositol [extracellular space] ⇌ myo-inositol [periplasm]
   Genes: BPFPEAIK_02230 or BPFPEAIK_03185 or BPFPEAIK_03959 or BPFPEAIK_05138

37. potassium transport via diffusion (extracellular to periplasm) (Ktex)
   potassium(1+) [extracellular space] ⇌ potassium(1+) [periplasm]
   Genes: BPFPEAIK_02230 or BPFPEAIK_03185 or BPFPEAIK_03959 or BPFPEAIK_05138

38. D-glucarate transport via diffusion (extracellular to periplasm) (GLCRtex)
   D-glucarate(2-) [extracellular space] ⇌ D-glucarate(2-) [periplasm]
   Genes: BPFPEAIK_02230 or BPFPEAIK_03185 or BPFPEAIK_03959 or BPFPEAIK_05138

39. D-gluconate transport via diffusion (extracellular to periplasm) (GLCNtex)
   D-gluconate [extracellular space] ⇌ D-gluconate [periplasm]
   Genes: BPFPEAIK_02230 or BPFPEAIK_03185 or BPFPEAIK_03959 or BPFPEAIK_05138

40. D-glucuronat transport via diffusion (extracellular to periplasm) (GLCURtex)
   D-glucopyranuronate [extracellular space] ⇌ D-glucopyranuronate [periplasm]
   Genes: BPFPEAIK_02230 or BPFPEAIK_03185 or BPFPEAIK_03959 or BPFPEAIK_05138

41. L-glutamine transport via diffusion (extracellular to periplasm) (GLNtex)
   L-glutamine [extracellular space] ⇌ L-glutamine [periplasm]
   Genes: BPFPEAIK_03185 or BPFPEAIK_03959 or BPFPEAIK_05138 or BPFPEAIK_02230

42. oxygen transport via diffusion (extracellular to periplasm) (O2tex)
   dioxygen [extracellular space] ⇌ dioxygen [periplasm]
   Genes: BPFPEAIK_02230 or BPFPEAIK_03185 or BPFPEAIK_03959 or BPFPEAIK_05138

43. Octanoate transport via diffusion (extracellular to periplasm) (OCTAtex)
   octanoate [extracellular space] ⇌ octanoate [periplasm]
   Genes: BPFPEAIK_02230 or BPFPEAIK_03185 or BPFPEAIK_03959 or BPFPEAIK_05138

44. D-lactate transport via diffusion (extracellular to periplasm) (D_LACtex)
   (R)-lactate [extracellular space] ⇌ (R)-lactate [periplasm]
   Genes: BPFPEAIK_02230 or BPFPEAIK_03185 or BPFPEAIK_03959 or BPFPEAIK_05138

45. ornithine transport via diffusion (extracellular to periplasm) (ORNtex)
   L-ornithinium(1+) [extracellular space] ⇌ L-ornithinium(1+) [periplasm]
   Genes: BPFPEAIK_02230 or BPFPEAIK_03185 or BPFPEAIK_03959 or BPFPEAIK_05138

46. fructoselysine transporter via diffusion (extracellular) (FRULYStex)
   fructosyllysine(1+) [extracellular space] ⇌ fructosyllysine(1+) [periplasm]
   Genes: BPFPEAIK_02230 or BPFPEAIK_03185 or BPFPEAIK_03959 or BPFPEAIK_05138

47. L-aspartate transport via diffusion (extracellular to periplasm) (ASPtex)
   L-aspartate(1-) [extracellular space] ⇌ L-aspartate(1-) [periplasm]
   Genes: BPFPEAIK_02230 or BPFPEAIK_03185 or BPFPEAIK_03959 or BPFPEAIK_05138

48. L-phenylalanine transport via diffusion (extracellular to periplasm) (PHEtex)
   L-phenylalanine zwitterion [extracellular space] ⇌ L-phenylalanine zwitterion [periplasm]
   Genes: BPFPEAIK_02230 or BPFPEAIK_03185 or BPFPEAIK_03959 or BPFPEAIK_05138

49. phosphate transport via diffusion (extracellular to periplasm) (PItex)
   phosphate [extracellular space] ⇌ phosphate [periplasm]
   Genes: BPFPEAIK_02230 or BPFPEAIK_03185 or BPFPEAIK_03959 or BPFPEAIK_05138

50. L-rhamnose transport via diffusion (extracellular to periplasm) (RMNtex)
   L-rhamnopyranose [extracellular space] ⇌ L-rhamnopyranose [periplasm]
   Genes: BPFPEAIK_02230 or BPFPEAIK_05138 or BPFPEAIK_03185 or BPFPEAIK_03959

51. Lactose transport via diffusion (extracellular to periplasm) (LCTStex)
   lactose [extracellular space] ⇌ lactose [periplasm]
   Genes: BPFPEAIK_02230 or BPFPEAIK_03185 or BPFPEAIK_03959 or BPFPEAIK_05138

52. L-leucine transport via diffusion (extracellular to periplasm) (LEUtex)
   L-leucine zwitterion [extracellular space] ⇌ L-leucine zwitterion [periplasm]
   Genes: BPFPEAIK_02230 or BPFPEAIK_03185 or BPFPEAIK_03959 or BPFPEAIK_05138

53. L-lysine transport via diffusion (extracellular to periplasm) (LYStex)
   L-lysinium(1+) [extracellular space] ⇌ L-lysinium(1+) [periplasm]
   Genes: BPFPEAIK_02230 or BPFPEAIK_03185 or BPFPEAIK_03959 or BPFPEAIK_05138

54. L-Lyxose transport via diffusion (extracellular to periplasm) (LYXtex)
   L-lyxopyranose [extracellular space] ⇌ L-lyxopyranose [periplasm]
   Genes: BPFPEAIK_02230 or BPFPEAIK_03185 or BPFPEAIK_03959 or BPFPEAIK_05138

55. D-mannose transport via diffusion (extracellular to periplasm) (MANtex)
   D-mannopyranose [extracellular space] ⇌ D-mannopyranose [periplasm]
   Genes: BPFPEAIK_02230 or BPFPEAIK_03185 or BPFPEAIK_03959 or BPFPEAIK_05138

56. Mannose 6-phosphate transport via diffusion (extracellular to periplasm) (MAN6Ptex)
   alpha-D-mannose 6-phosphate(2-) [extracellular space] ⇌ alpha-D-mannose 6-phosphate(2-) [periplasm]
   Genes: BPFPEAIK_05138 or BPFPEAIK_02230 or BPFPEAIK_03185 or BPFPEAIK_03959

57. melibiose transport via diffusion (extracellular to periplasm) (MELIBtex)
   melibiose [extracellular space] ⇌ melibiose [periplasm]
   Genes: BPFPEAIK_02230 or BPFPEAIK_03185 or BPFPEAIK_03959 or BPFPEAIK_05138

58. Dimethyl sulfoxide transport via diffusion (extracellular to periplasm) (DMSOtex)
   dimethyl sulfoxide [extracellular space] ⇌ dimethyl sulfoxide [periplasm]
   Genes: BPFPEAIK_02230 or BPFPEAIK_03185 or BPFPEAIK_03959 or BPFPEAIK_05138

59. D-fructose transport via diffusion (extracellular to periplasm) (FRUtex)
   beta-D-fructofuranose [extracellular space] ⇌ beta-D-fructofuranose [periplasm]
   Genes: BPFPEAIK_02230 or BPFPEAIK_03185 or BPFPEAIK_03959 or BPFPEAIK_05138

60. L-fucose transport via diffusion (extracellular to periplasm) (FUCtex)
   alpha-L-fucose [extracellular space] ⇌ alpha-L-fucose [periplasm]
   Genes: BPFPEAIK_02230 or BPFPEAIK_03185 or BPFPEAIK_03959 or BPFPEAIK_05138

61. Fumarate transport via diffusion (extracellular to periplasm) (FUMtex)
   fumarate(2-) [extracellular space] ⇌ fumarate(2-) [periplasm]
   Genes: BPFPEAIK_02230 or BPFPEAIK_03185 or BPFPEAIK_03959 or BPFPEAIK_05138

62. iron (II) transport via diffusion (extracellular to periplasm) (FE2tex)
   iron(2+) [extracellular space] ⇌ iron(2+) [periplasm]
   Genes: BPFPEAIK_03959 or BPFPEAIK_05138 or BPFPEAIK_02230 or BPFPEAIK_03185

63. NMN transport via diffusion (extracellular to periplasm) (NMNtex)
   NMN(-) [extracellular space] ⇌ NMN(-) [periplasm]
   Genes: BPFPEAIK_02230 or BPFPEAIK_03185 or BPFPEAIK_03959 or BPFPEAIK_05138

64. nitrite transport via diffusion (extracellular to periplasm) (NO2tex)
   nitrite [extracellular space] ⇌ nitrite [periplasm]
   Genes: BPFPEAIK_02230 or BPFPEAIK_03185 or BPFPEAIK_03959 or BPFPEAIK_05138

65. 23cAMP transport via diffusion (extracellular to periplasm) (23CAMPtex)
   2',3'-cyclic AMP(1-) [extracellular space] ⇌ 2',3'-cyclic AMP(1-) [periplasm]
   Genes: BPFPEAIK_02230 or BPFPEAIK_03185 or BPFPEAIK_03959 or BPFPEAIK_05138

66. 23cCMP transport via diffusion (extracellular to periplasm) (23CCMPtex)
   2',3'-cyclic CMP(1-) [extracellular space] ⇌ 2',3'-cyclic CMP(1-) [periplasm]
   Genes: BPFPEAIK_02230 or BPFPEAIK_03185 or BPFPEAIK_03959 or BPFPEAIK_05138

67. 23cUMP transport via diffusion (extracellular to periplasm) (23CUMPtex)
   2',3'-cyclic UMP(1-) [extracellular space] ⇌ 2',3'-cyclic UMP(1-) [periplasm]
   Genes: BPFPEAIK_02230 or BPFPEAIK_03185 or BPFPEAIK_03959 or BPFPEAIK_05138

68. 23cGMP transport via diffusion (extracellular to periplasm) (23CGMPtex)
   2',3'-cyclic GMP(1-) [extracellular space] ⇌ 2',3'-cyclic GMP(1-) [periplasm]
   Genes: BPFPEAIK_02230 or BPFPEAIK_03185 or BPFPEAIK_03959 or BPFPEAIK_05138

69. 3AMP transport via diffusion (extracellular to periplasm) (3AMPtex)
   3'-AMP(2-) [extracellular space] ⇌ 3'-AMP(2-) [periplasm]
   Genes: BPFPEAIK_02230 or BPFPEAIK_03185 or BPFPEAIK_03959 or BPFPEAIK_05138

70. 3CMP transport via diffusion (extracellular to periplasm) (3CMPtex)
   3'-CMP(2-) [extracellular space] ⇌ 3'-CMP(2-) [periplasm]
   Genes: BPFPEAIK_02230 or BPFPEAIK_03185 or BPFPEAIK_03959 or BPFPEAIK_05138

71. GDP transport via diffusion (extracellular to periplasm) (GDPtex)
   GDP(3-) [extracellular space] ⇌ GDP(3-) [periplasm]
   Genes: BPFPEAIK_03185 or BPFPEAIK_03959 or BPFPEAIK_05138 or BPFPEAIK_02230

72. Trimethylamine transport via diffusion (extracellular to periplasm) (TMAtex)
   trimethylammonium [extracellular space] ⇌ trimethylammonium [periplasm]
   Genes: BPFPEAIK_02230 or BPFPEAIK_03185 or BPFPEAIK_03959 or BPFPEAIK_05138

73. Trimethylamine N-oxide transport via diffusion (extracellular to periplasm) (TMAOtex)
   trimethylamine N-oxide [extracellular space] ⇌ trimethylamine N-oxide [periplasm]
   Genes: BPFPEAIK_02230 or BPFPEAIK_03185 or BPFPEAIK_03959 or BPFPEAIK_05138

74. trehalose transport via diffusion (extracellular to periplasm) (TREtex)
   alpha,alpha-trehalose [extracellular space] ⇌ alpha,alpha-trehalose [periplasm]
   Genes: BPFPEAIK_02230 or BPFPEAIK_03185 or BPFPEAIK_03959 or BPFPEAIK_05138

75. L-tryptophan transport via diffusion (extracellular to periplasm) (TRPtex)
   L-tryptophan zwitterion [extracellular space] ⇌ L-tryptophan zwitterion [periplasm]
   Genes: BPFPEAIK_02230 or BPFPEAIK_03185 or BPFPEAIK_03959 or BPFPEAIK_05138

76. Pantothenate transport via diffusion (extracellular to periplasm) (PNTOtex)
   (R)-pantothenate [extracellular space] ⇌ (R)-pantothenate [periplasm]
   Genes: BPFPEAIK_02230 or BPFPEAIK_03185 or BPFPEAIK_03959 or BPFPEAIK_05138

77. Thiosulfate transport via diffusion (extracellular to periplasm) (__Ecoli_panGEMs__TSULtex)
   Thiosulfate [extracellular space] ⇌ Thiosulfate [periplasm]
   Genes: BPFPEAIK_02230 or BPFPEAIK_03185 or BPFPEAIK_03959 or BPFPEAIK_05138

78. L-tyrosine transport via diffusion (extracellular to periplasm) (TYRtex)
   L-tyrosine [extracellular space] ⇌ L-tyrosine [periplasm]
   Genes: BPFPEAIK_02230 or BPFPEAIK_03185 or BPFPEAIK_03959 or BPFPEAIK_05138

79. uracil transport via diffusion (extracellular to periplasm) (URAtex)
   uracil [extracellular space] ⇌ uracil [periplasm]
   Genes: BPFPEAIK_02230 or BPFPEAIK_03185 or BPFPEAIK_03959 or BPFPEAIK_05138

80. Urea transport via diffusion (extracellular to periplasm) (UREAtex)
   carbamimidic acid [extracellular space] ⇌ carbamimidic acid [periplasm]
   Genes: BPFPEAIK_02230 or BPFPEAIK_03185 or BPFPEAIK_03959 or BPFPEAIK_05138

81. ethanesulfonate transport via diffusion (extracellular to periplasm) (ETHSO3tex)
   ethanesulfonate [extracellular space] ⇌ ethanesulfonate [periplasm]
   Genes: BPFPEAIK_02230 or BPFPEAIK_03185 or BPFPEAIK_03959 or BPFPEAIK_05138

82. butanesulfonate transport via diffusion (extracellular to periplasm) (BUTSO3tex)
   butane-1-sulfonate [extracellular space] ⇌ butane-1-sulfonate [periplasm]
   Genes: BPFPEAIK_02230 or BPFPEAIK_03185 or BPFPEAIK_03959 or BPFPEAIK_05138

83. lipoate transport via diffusion (extracellular to periplasm) (LIPOtex)
   (R)-lipoic acid [extracellular space] ⇌ (R)-lipoic acid [periplasm]
   Genes: BPFPEAIK_03959 or BPFPEAIK_05138 or BPFPEAIK_03185 or BPFPEAIK_02230

84. L-valine transport via diffusion (extracellular to periplasm) (VALtex)
   L-valine zwitterion [extracellular space] ⇌ L-valine zwitterion [periplasm]
   Genes: BPFPEAIK_02230 or BPFPEAIK_03185 or BPFPEAIK_03959 or BPFPEAIK_05138

85. xanthine transport via diffusion (extracellular to periplasm) (XANtex)
   7H-xanthine [extracellular space] ⇌ 7H-xanthine [periplasm]
   Genes: BPFPEAIK_02230 or BPFPEAIK_03185 or BPFPEAIK_03959 or BPFPEAIK_05138

86. D-xylose transport via diffusion (extracellular to periplasm) (XYLtex)
   D-xylopyranose [extracellular space] ⇌ D-xylopyranose [periplasm]
   Genes: BPFPEAIK_02230 or BPFPEAIK_03185 or BPFPEAIK_03959 or BPFPEAIK_05138

87. 3-phenylpropionate transport via diffusion (extracellular to periplasm) (PPPNtex)
   3-phenylpropionate [extracellular space] ⇌ 3-phenylpropionate [periplasm]
   Genes: BPFPEAIK_02230 or BPFPEAIK_03185 or BPFPEAIK_03959 or BPFPEAIK_05138

88. 4-aminobutyrate transport via diffusion (extracellular to periplasm) (ABUTtex)
   gamma-aminobutyric acid [extracellular space] ⇌ gamma-aminobutyric acid [periplasm]
   Genes: BPFPEAIK_02230 or BPFPEAIK_03185 or BPFPEAIK_03959 or BPFPEAIK_05138

89. Phosphonate transport via diffusion (extracellular to periplasm) (PPTtex)
   hydrogenphosphite [extracellular space] ⇌ hydrogenphosphite [periplasm]
   Genes: BPFPEAIK_02230 or BPFPEAIK_03185 or BPFPEAIK_03959 or BPFPEAIK_05138

90. beta D-galactose transport via diffusion (extracellular to periplasm) (GALBDtex)
   beta-D-galactose [extracellular space] ⇌ beta-D-galactose [periplasm]
   Genes: BPFPEAIK_05138 or BPFPEAIK_02230 or BPFPEAIK_03185 or BPFPEAIK_03959

91. putrescine transport via diffusion (extracellular to periplasm) (PTRCtex)
   1,4-butanediammonium [extracellular space] ⇌ 1,4-butanediammonium [periplasm]
   Genes: BPFPEAIK_02230 or BPFPEAIK_03185 or BPFPEAIK_03959 or BPFPEAIK_05138

92. pyruvate transport via diffusion (extracellular to periplasm) (PYRtex)
   pyruvate [extracellular space] ⇌ pyruvate [periplasm]
   Genes: BPFPEAIK_02230 or BPFPEAIK_03185 or BPFPEAIK_03959 or BPFPEAIK_05138

93. sulfoaceate transport via diffusion (extracellular to periplasm) (SULFACtex)
   sulfonatoacetate [extracellular space] ⇌ sulfonatoacetate [periplasm]
   Genes: BPFPEAIK_03959 or BPFPEAIK_05138 or BPFPEAIK_02230 or BPFPEAIK_03185

94. D-serine transport via diffusion (extracellular to periplasm) (DSERtex)
   D-serine [extracellular space] ⇌ D-serine [periplasm]
   Genes: BPFPEAIK_02230 or BPFPEAIK_03185 or BPFPEAIK_03959 or BPFPEAIK_05138

95. L-serine transport via diffusion (extracellular to periplasm) (SERtex)
   L-serine [extracellular space] ⇌ L-serine [periplasm]
   Genes: BPFPEAIK_02230 or BPFPEAIK_03185 or BPFPEAIK_03959 or BPFPEAIK_05138

96. nitric oxide transport via diffusion (extracellular to periplasm) (NOtex)
   nitric oxide [extracellular space] ⇌ nitric oxide [periplasm]
   Genes: BPFPEAIK_02230 or BPFPEAIK_03185 or BPFPEAIK_03959 or BPFPEAIK_05138

97. nitrious oxide transport via diffusion (extracellular to periplasm) (N2Otex)
   dinitrogen oxide [extracellular space] ⇌ dinitrogen oxide [periplasm]
   Genes: BPFPEAIK_02230 or BPFPEAIK_03185 or BPFPEAIK_03959 or BPFPEAIK_05138

98. phenethylamine transport via diffusion (extracellular to periplasm) (PEAMNtex)
   2-phenylethanaminium [extracellular space] ⇌ 2-phenylethanaminium [periplasm]
   Genes: BPFPEAIK_02230 or BPFPEAIK_03185 or BPFPEAIK_03959 or BPFPEAIK_05138

99. phenethylacetaldehyde transport via diffusion (extracellular to periplasm) (PACALDtex)
   phenylacetaldehyde [extracellular space] ⇌ phenylacetaldehyde [periplasm]
   Genes: BPFPEAIK_02230 or BPFPEAIK_03185 or BPFPEAIK_03959 or BPFPEAIK_05138

100. N-acetyl-D-galactosamine 1-phosphate transport via diffusion (extracellular to periplasm) (ACGAL1Ptex)
   N-acetyl-alpha-D-galactosamine 1-phosphate(2-) [extracellular space] ⇌ N-acetyl-alpha-D-galactosamine 1-phosphate(2-) [periplasm]
   Genes: BPFPEAIK_02230 or BPFPEAIK_03185 or BPFPEAIK_03959 or BPFPEAIK_05138

101. N-acetyl-D-galactosamine transport via diffusion (extracellular to periplasm) (ACGALtex)
   N-acetyl-alpha-D-galactosamine [extracellular space] ⇌ N-acetyl-alpha-D-galactosamine [periplasm]
   Genes: BPFPEAIK_02230 or BPFPEAIK_03185 or BPFPEAIK_03959 or BPFPEAIK_05138

102. D-glucuronate 1-phosphate transport via diffusion (extracellular to periplasm) (GLCUR1Ptex)
   1-phosphonato-alpha-D-glucuronate(3-) [extracellular space] ⇌ 1-phosphonato-alpha-D-glucuronate(3-) [periplasm]
   Genes: BPFPEAIK_02230 or BPFPEAIK_03185 or BPFPEAIK_03959 or BPFPEAIK_05138

103. UDP-D-glucuronate transport via diffusion (extracellular to periplasm) (UDPGLCURtex)
   UDP-alpha-D-glucuronate(3-) [extracellular space] ⇌ UDP-alpha-D-glucuronate(3-) [periplasm]
   Genes: BPFPEAIK_02230 or BPFPEAIK_03185 or BPFPEAIK_03959 or BPFPEAIK_05138

104. isethionate transport via diffusion (extracellular to periplasm) (ISETACtex)
   isethionate [extracellular space] ⇌ isethionate [periplasm]
   Genes: BPFPEAIK_02230 or BPFPEAIK_03185 or BPFPEAIK_03959 or BPFPEAIK_05138

105. UDPglucose transport via diffusion (extracellular to periplasm) (UDPGtex)
   UDP-alpha-D-glucose(2-) [extracellular space] ⇌ UDP-alpha-D-glucose(2-) [periplasm]
   Genes: BPFPEAIK_02230 or BPFPEAIK_03185 or BPFPEAIK_03959 or BPFPEAIK_05138

106. UDPgalactose transport via diffusion (extracellular to periplasm) (UDPGALtex)
   UDP-alpha-D-galactose(2-) [extracellular space] ⇌ UDP-alpha-D-galactose(2-) [periplasm]
   Genes: BPFPEAIK_03185 or BPFPEAIK_03959 or BPFPEAIK_05138 or BPFPEAIK_02230

107. N-acetyl-D-glucosamine 1-phosphate transport via diffusion (extracellular to periplasm) (ACGAM1Ptex)
   N-acetyl-alpha-D-glucosamine 1-phosphate(2-) [extracellular space] ⇌ N-acetyl-alpha-D-glucosamine 1-phosphate(2-) [periplasm]
   Genes: BPFPEAIK_02230 or BPFPEAIK_03185 or BPFPEAIK_03959 or BPFPEAIK_05138

108. UDP-N-acetyl-D-glucosamine transport via diffusion (extracellular to periplasm) (UACGAMtex)
   UDP-N-acetyl-alpha-D-glucosamine(2-) [extracellular space] ⇌ UDP-N-acetyl-alpha-D-glucosamine(2-) [periplasm]
   Genes: BPFPEAIK_02230 or BPFPEAIK_03185 or BPFPEAIK_03959 or BPFPEAIK_05138

109. UDP-N-acetyl-D-galactosamine transport via diffusion (extracellular to periplasm) (UDPACGALtex)
   UDP-N-acetyl-alpha-D-galactosamine(2-) [extracellular space] ⇌ UDP-N-acetyl-alpha-D-galactosamine(2-) [periplasm]
   Genes: BPFPEAIK_02230 or BPFPEAIK_03185 or BPFPEAIK_03959 or BPFPEAIK_05138

110. Cyanide transport via diffusion (extracellular to periplasm) (CYANtex)
   hydrogen cyanide [extracellular space] ⇌ hydrogen cyanide [periplasm]
   Genes: BPFPEAIK_02230 or BPFPEAIK_03185 or BPFPEAIK_03959 or BPFPEAIK_05138

111. sulfite transport via diffusion (extracellular to periplasm) (SO3tex)
   sulfite [extracellular space] ⇌ sulfite [periplasm]
   Genes: BPFPEAIK_02230 or BPFPEAIK_03185 or BPFPEAIK_03959 or BPFPEAIK_05138

112. Thiocyanate transport via diffusion (extracellular to periplasm) (TCYNTtex)
   thiocyanate [extracellular space] ⇌ thiocyanate [periplasm]
   Genes: BPFPEAIK_02230 or BPFPEAIK_03185 or BPFPEAIK_03959 or BPFPEAIK_05138

113. L-methionine S-oxide diffusion (extracellular) (METSOX1tex)
   L-methionine (S)-S-oxide [extracellular space] ⇌ L-methionine (S)-S-oxide [periplasm]
   Genes: BPFPEAIK_02230 or BPFPEAIK_03185 or BPFPEAIK_03959 or BPFPEAIK_05138

114. L-methionine R-oxide diffusion (extracellular) (METSOX2tex)
   L-methionine (R)-S-oxide [extracellular space] ⇌ L-methionine (R)-S-oxide [periplasm]
   Genes: BPFPEAIK_02230 or BPFPEAIK_03185 or BPFPEAIK_03959 or BPFPEAIK_05138

115. 3UMP transport via diffusion (extracellular to periplasm) (3UMPtex)
   3'-UMP(2-) [extracellular space] ⇌ 3'-UMP(2-) [periplasm]
   Genes: BPFPEAIK_02230 or BPFPEAIK_03185 or BPFPEAIK_03959 or BPFPEAIK_05138

116. methanesulfonate transport via diffusion (extracellular to periplasm) (MSO3tex)
   methanesulfonate [extracellular space] ⇌ methanesulfonate [periplasm]
   Genes: BPFPEAIK_02230 or BPFPEAIK_03185 or BPFPEAIK_03959 or BPFPEAIK_05138

117. 3GMP transport via diffusion (extracellular to periplasm) (3GMPtex)
   guanosine 3'-monophosphate(2-) [extracellular space] ⇌ guanosine 3'-monophosphate(2-) [periplasm]
   Genes: BPFPEAIK_02230 or BPFPEAIK_03185 or BPFPEAIK_03959 or BPFPEAIK_05138

118. sulfate transport via diffusion (extracellular to periplasm) (SO4tex)
   sulfate [extracellular space] ⇌ sulfate [periplasm]
   Genes: BPFPEAIK_02230 or BPFPEAIK_03185 or BPFPEAIK_03959 or BPFPEAIK_05138

119. dopamine transport via diffusion (extracellular to periplasm) (DOPAtex)
   dopaminium(1+) [extracellular space] ⇌ dopaminium(1+) [periplasm]
   Genes: BPFPEAIK_02230 or BPFPEAIK_03185 or BPFPEAIK_03959 or BPFPEAIK_05138

120. 4-hydroxyphenylacetaldehyde transport via diffusion (extracellular to periplasm) (4HOXPACDtex)
   (4-hydroxyphenyl)acetaldehyde [extracellular space] ⇌ (4-hydroxyphenyl)acetaldehyde [periplasm]
   Genes: BPFPEAIK_02230 or BPFPEAIK_03185 or BPFPEAIK_03959 or BPFPEAIK_05138

121. spermidine transport via diffusion (extracellular to periplasm) (SPMDtex)
   spermidine(3+) [extracellular space] ⇌ spermidine(3+) [periplasm]
   Genes: BPFPEAIK_05138 or BPFPEAIK_02230 or BPFPEAIK_03185 or BPFPEAIK_03959

122. ethanolamine transport via diffusion (extracellular) (ETHAtex)
   ethanolaminium(1+) [extracellular space] ⇌ ethanolaminium(1+) [periplasm]
   Genes: BPFPEAIK_02230 or BPFPEAIK_03185 or BPFPEAIK_03959 or BPFPEAIK_05138

123. glycerophosphserine transport via diffusion (extracellular to periplasm) (G3PStex)
   sn-glycero-3-phosphoserine(1-) [extracellular space] ⇌ sn-glycero-3-phosphoserine(1-) [periplasm]
   Genes: BPFPEAIK_02230 or BPFPEAIK_03185 or BPFPEAIK_03959 or BPFPEAIK_05138

124. succinate transport via diffusion (extracellular to periplasm) (SUCCtex)
   succinate(2-) [extracellular space] ⇌ succinate(2-) [periplasm]
   Genes: BPFPEAIK_02230 or BPFPEAIK_03185 or BPFPEAIK_03959 or BPFPEAIK_05138

125. sucrose transport transport via diffusion (extracellular to periplasm) (SUCRtex)
   sucrose [extracellular space] ⇌ sucrose [periplasm]
   Genes: BPFPEAIK_02230 or BPFPEAIK_03185 or BPFPEAIK_03959 or BPFPEAIK_05138

126. Glycerol-2-phosphate transport via diffusion (extracellular to periplasm) (GLYC2Ptex)
   glycerol 2-phosphate(2-) [extracellular space] ⇌ glycerol 2-phosphate(2-) [periplasm]
   Genes: BPFPEAIK_02230 or BPFPEAIK_03185 or BPFPEAIK_03959 or BPFPEAIK_05138

127. phospho-L-serine transport via diffusion (extracellular to periplasm) (PSERtex)
   O-phosphonato-L-serine(2-) [extracellular space] ⇌ O-phosphonato-L-serine(2-) [periplasm]
   Genes: BPFPEAIK_02230 or BPFPEAIK_03185 or BPFPEAIK_03959 or BPFPEAIK_05138

128. Tartrate transport via diffusion (extracellular to periplasm) (TARTRtex)
   L-tartrate(2-) [extracellular space] ⇌ L-tartrate(2-) [periplasm]
   Genes: BPFPEAIK_02230 or BPFPEAIK_03185 or BPFPEAIK_03959 or BPFPEAIK_05138

129. Ribose 5-phosphate transport via diffusion (extracellular to periplasm) (R5Ptex)
   D-ribofuranose 5-phosphate(2-) [extracellular space] ⇌ D-ribofuranose 5-phosphate(2-) [periplasm]
   Genes: BPFPEAIK_02230 or BPFPEAIK_03185 or BPFPEAIK_03959 or BPFPEAIK_05138

130. phospho-L-threonine transport via diffusion (extracellular to periplasm) (THRPtex)
   O-phosphonato-L-threonine(2-) [extracellular space] ⇌ O-phosphonato-L-threonine(2-) [periplasm]
   Genes: BPFPEAIK_02230 or BPFPEAIK_03185 or BPFPEAIK_03959 or BPFPEAIK_05138

131. phopho-L-tyrosine transport via diffusion (extracellular to periplasm) (TYRPtex)
   O(4)-phosphonatotyrosine(2-) [extracellular space] ⇌ O(4)-phosphonatotyrosine(2-) [periplasm]
   Genes: BPFPEAIK_02230 or BPFPEAIK_03185 or BPFPEAIK_03959 or BPFPEAIK_05138

132. taurine transport via diffusion (extracellular to periplasm) (TAURtex)
   taurine [extracellular space] ⇌ taurine [periplasm]
   Genes: BPFPEAIK_02230 or BPFPEAIK_03185 or BPFPEAIK_03959 or BPFPEAIK_05138

133. L-threonine transport via diffusion (extracellular to periplasm) (THRtex)
   L-threonine zwitterion [extracellular space] ⇌ L-threonine zwitterion [periplasm]
   Genes: BPFPEAIK_02230 or BPFPEAIK_03185 or BPFPEAIK_03959 or BPFPEAIK_05138

134. thymidine transport via diffusion (extracellular to periplasm) (THMDtex)
   thymidine [extracellular space] ⇌ thymidine [periplasm]
   Genes: BPFPEAIK_02230 or BPFPEAIK_03185 or BPFPEAIK_03959 or BPFPEAIK_05138

135. citrate transport via diffusion (extracellular to periplasm) (CITtex)
   citrate(3-) [extracellular space] ⇌ citrate(3-) [periplasm]
   Genes: BPFPEAIK_02230 or BPFPEAIK_03185 or BPFPEAIK_03959 or BPFPEAIK_05138

136. N-Acetyl-D-glucosamine transport via diffusion (extracellular to periplasm) (ACGAtex)
   N-acetyl-D-glucosamine [extracellular space] ⇌ N-acetyl-D-glucosamine [periplasm]
   Genes: BPFPEAIK_02230 or BPFPEAIK_03185 or BPFPEAIK_03959 or BPFPEAIK_05138

137. D-methionine transport via diffusion (extracellular to periplasm) (__Ecoli_panGEMs__METDtex)
   D-Methionine [extracellular space] ⇌ D-Methionine [periplasm]
   Genes: BPFPEAIK_02230 or BPFPEAIK_03185 or BPFPEAIK_03959 or BPFPEAIK_05138

138. L-methionine transport via diffusion (extracellular to periplasm) (METtex)
   L-methionine [extracellular space] ⇌ L-methionine [periplasm]
   Genes: BPFPEAIK_02230 or BPFPEAIK_03185 or BPFPEAIK_03959 or BPFPEAIK_05138